# De Novo Triacylglycerol Biosynthesis TG(15:0/24:1(15Z)/18:1(9Z)) (SMP0151592, PW153261)

Organism: Bos taurus
Category: Metabolite Pathway / Metabolic
Propagated by homology from SMP0017287

## Summary
A triglyceride (TG, triacylglycerol, TAG, or triacylglyceride) is an ester derived from glycerol and three fatty acids. Triglycerides are the main constituents of body fat in humans and other animals, as well as vegetable fat. They are also present in the blood to enable the bidirectional transference of adipose fat and blood glucose from the liver, and are a major component of human skin oils. (Wikipedia) De novo biosynthesis of triglycerides is also known as the phosphatidic acid pathway, and it is mainly associated with the liver and adipose tissue. All membrane-localized enzymes are coloured dark green in the image. First, dihydroxyacetone phosphate (or glycerone phosphate) from glycolysis is used by the cytosolic enzyme glycerol-3-phosphate dehydrogenase [NAD(+)] to synthesize sn-glycerol 3-phosphate. Second, the mitochondrial outer membrane enzyme glycerol-3-phosphate acyltransferase esterifies an acyl-group to the sn-1 position of sn-glycerol 3-phosphate to form 1-acyl-sn-glycerol 3-phosphate (lysophosphatidic acid or LPA). The next three steps are localized to the endoplasmic reticulum membrane. The enzyme 1-acyl-sn-glycerol-3-phosphate acyltransferase converts LPA into phosphatidic acid (1,2-diacyl-sn-glycerol 3-phosphate) by esterifying an acyl-group to the sn-2 position of the glycerol backbone. Next, magnesium-dependent phosphatidate phosphatase catalyzes the conversion of phosphatidic acid into diacylglycerol. Last, the enzyme diacylglycerol O-acyltransferase synthesizes triacylglycerol from diacylglycerol and a fatty acyl-CoA.

## Reactions among these elements
1. Dihydroxyacetone phosphate + NADH => Glycerol 3-phosphate + NAD; catalyst: Glycerol-3-phosphate dehydrogenase [NAD(+)], cytoplasmic (GPD1)
2. Pentadecanoyl-CoA + Glycerol 3-phosphate => Coenzyme A + LysoPA(15:0/0:0); catalyst: Glycerol-3-phosphate acyltransferase (GNPAT), glycerol-3-phosphate acyltransferase
3. LysoPA(15:0/0:0) + Nervonoyl-CoA => Coenzyme A + PA(15:0/24:1(15Z)); catalyst: 1-Acyl-sn-glycerol-3-phosphate acyltransferase (AGPAT1)
4. PA(15:0/24:1(15Z)) + Water => DG(15:0/24:1(15Z)/0:0) + Phosphate; catalyst: Phosphatidate phosphatase
5. DG(15:0/24:1(15Z)/0:0) + Oleoyl-CoA => TG(15:0/24:1(15Z)/18:1(9Z)) + Coenzyme A; catalyst: Diacylglycerol O-acyltransferase

## Proteins
Glycerol-3-phosphate dehydrogenase [NAD(+)], cytoplasmic (GPD1, Q5EA88)

## Metabolites
Coenzyme A; DG(15:0/24:1(15Z)/0:0); Dihydroxyacetone phosphate; Glycerol 3-phosphate; Hydrogen Ion; LysoPA(15:0/0:0); NAD; NADH; Nervonoyl-CoA; Oleoyl-CoA; PA(15:0/24:1(15Z)); Pentadecanoyl-CoA; Phosphate; TG(15:0/24:1(15Z)/18:1(9Z)); Water

## References
PMID 16305752, PMID 16276094, PMID 11860120, PMID 19393038, PMID 11827942, PMID 12077321